1496.2358.PATRIC.KEGGprot.bhi (csbl/cdifficile_diet_interactions): Lipopolysaccharide biosynthesis
Organism: an organism or community that the file does not name
4 reactions and 4 genes.
The model file names no subsystems; reactions are grouped by the subsystem or pathway that their identifiers have in BiGG, VMH, KEGG or MetaCyc, so a group may be only a fragment of its pathway.
Identifiers like btrh:F543_17070 are KEGG genes, often of other species, which seem to stand in for this genome's matching genes.

1. Endotoxin Synthesis (myristoyl transferase), EC 2.3.1.-
   kdo2-lipid a + ACP <=> Lauroyl-KDO2-lipid IV(A) + Myristoyl-ACP  (cytosol)
   Genes: btrh:F543_17070

2. 3-Deoxy-Manno-Octulosonate-8-Phosphatase, EC 3.1.3.45
   3-Deoxy-D-manno-octulosonate8-phosphate + H2O => KDO + Phosphate  (cytosol)
   Genes: era:ERE_05920

3. CTP:3-deoxy-D-manno-octulosonate cytidylyltransferase, EC 2.7.7.38
   CTP + KDO => CMP-KDO + PPi + H+  (cytosol)
   Genes: cmed:FE773_05215

4. Udp-2,3-Bis(3-Hydroxytetradecanoyl)Glucosamine:2,3-Bis-(3-Hydroxytetradecanoyl)-Alpha-D-Glucosaminyl-1-Phosphate 2,3-Bis(3-Hydroxytetradecanoyl)-Glucosaminyltransferase, EC 2.4.1.182
   UDP-2,3-bis(3-hydroxytetradecanoyl)glucosamine + Lipid X <=> Lipid A disaccharide + UDP  (cytosol)
   Genes: bacc:BRDCF_p905

Genes: btrh:F543_17070, era:ERE_05920, cmed:FE773_05215, bacc:BRDCF_p905